One subsystem of Lreu_LR11 (Lactobacillus_reuteri_MM41A_GEM), a genome-scale metabolic model of Limosilactobacillus reuteri: 4 reactions and 8 genes.
The model file names no subsystems; reactions are grouped by the subsystem or pathway that their identifiers have in BiGG, VMH, KEGG or MetaCyc, so a group may be only a fragment of its pathway.

1. L-cysteine sulfinic acid desulfurase, EC 4.1.1.12, 4.4.1.1
   3-Sulfino-L-alanine + 2 H+ => L-Alanine + Sulfur dioxide  (cytosol)
   Genes: b2810_missing or DKZ30_00825
   KEGG R00863; MetaNetX MNXR97008

2. sulfite reductase (Flavodoxin), EC 1.8.1.2
   5 H+ + 3 NADPH + Sulfite => 3 H2O + Hydrogen sulfide + 3 NADP+  (cytosol)
   Genes: DKZ30_08205
   Rhea 13801, 13802; KEGG R00858; MetaNetX MNXR104650

3. Cysteine synthase, EC 2.5.1.47, 2.5.1.65
   O-Acetyl-L-serine + Hydrogen sulfide => Acetate + L-Cysteine + H+  (cytosol)
   Genes: ((DKZ30_04135 or LLMG_RS08910_missing) or (b2421_missing or DKZ30_04135)) or DKZ30_05475
   Rhea 14829, 14830; KEGG R00897; MetaNetX MNXR97007

4. Cysteine Desulfhydrase, EC 4.4.1.1, 4.4.1.28, 4.4.1.8
   L-Cysteine + H2O => Hydrogen sulfide + Ammonium + Pyruvate  (cytosol)
   Genes: DKZ30_03025
   Rhea 24931, 24932; KEGG R00782; MetaNetX MNXR96994

Genes: DKZ30_03025, DKZ30_04135, LLMG_RS08910_missing, b2421_missing, DKZ30_05475, b2810_missing, DKZ30_00825, DKZ30_08205

Subsystem: Cysteine Metabolism